Aminobenzoate degradation - Klebsiella variicola 342
KEGG pathway kpe00627
Organism: Klebsiella variicola 342 (Prokaryotes > Bacteria > Enterobacteria > Klebsiella)
Derived from the reference map by orthology, which does not show that the pathway is active here.
Class: Metabolism > Xenobiotics biodegradation and metabolism

Reactions
  Benzoyl phosphate => Benzoate. Benzoyl phosphate + H2O <=> Benzoate + Orthophosphate (R01421, EC 3.6.1.7). Catalysed by acylphosphatase: KPK_3569.
  4-Hydroxybenzaldehyde => 4-Hydroxybenzoate. 4-Hydroxybenzaldehyde + NAD+ + H2O <=> 4-Hydroxybenzoate + NADH + H+ (R01293, EC 1.2.1.28). Catalysed by benzaldehyde dehydrogenase (NAD): vdh (KPK_2433).
  Benzaldehyde => Benzoate. Benzaldehyde + NAD+ + H2O <=> Benzoate + NADH + H+ (R01419, EC 1.2.1.28). Catalysed by benzaldehyde dehydrogenase (NAD): vdh.
  Phenol => 4-Hydroxybenzoate. 4-Hydroxybenzoate <=> Phenol + CO2 (R01238, EC 4.1.1.61). Catalysed by vanillate/4-hydroxybenzoate decarboxylase subunit C: kpdC (KPK_1026); flavin prenyltransferase: ubiX (KPK_1443), kpdB (KPK_1025); vanillate/4-hydroxybenzoate decarboxylase subunit D: kpdD (KPK_1027).
  Crotonoyl-CoA => (S)-3-Hydroxybutanoyl-CoA. (S)-3-Hydroxybutanoyl-CoA <=> Crotonoyl-CoA + H2O (R03026, EC 4.2.1.17). Catalysed by enoyl-CoA hydratase: paaF (KPK_2995).
  Benzonitrile => Benzamide. Benzonitrile + H2O <=> Benzamide (R05596, EC 4.2.1.84). Catalysed by nitrile hydratase subunit alpha: nthA (KPK_2672); nitrile hydratase subunit beta: nthB (KPK_2673).
  Benzamide => Benzoate. Benzamide + H2O <=> Benzoate + Ammonia (R05590, EC 3.5.1.4). Catalysed by amidase: KPK_2671.
  Gallate => 1,2,3-Trihydroxybenzene. Gallate <=> 1,2,3-Trihydroxybenzene + CO2 (R03247, EC 4.1.1.59). Catalysed by gallate decarboxylase subunit C: KPK_3325.
  Gallate => (1E)-4-Oxobut-1-ene-1,2,4-tricarboxylate. Gallate + Oxygen <=> (1E)-4-Oxobut-1-ene-1,2,4-tricarboxylate (R09565, EC 1.13.11.57). Catalysed by gallate dioxygenase: KPK_0043.
